One subsystem of KBase model GCF_000525675.1, a genome-scale metabolic model of Bdellovibrio bacteriovorus W: 6 reactions and 3 genes.
The model file names no subsystems; reactions are grouped by the subsystem or pathway that their identifiers have in BiGG, VMH, KEGG or MetaCyc, so a group may be only a fragment of its pathway.

1. 5,10-methylenetetrahydrofolate:NADP+ oxidoreductase, EC 1.5.1.5
   NADP + 5-10-Methylenetetrahydrofolate ⇌ NADPH + 5-10-Methenyltetrahydrofolate  (cytosol)
   Genes: BDW_RS11870

2. 5,10-Methenyltetrahydrofolate 5-hydrolase(decyclizing), EC 3.5.4.9
   H2O + 5-10-Methenyltetrahydrofolate ⇌ H+ + 10-Formyltetrahydrofolate  (cytosol)
   Genes: BDW_RS11870

3. 5-Formyltetrahydrofolate cyclo-ligase (ADP-forming), EC 6.3.3.2
   ATP + 5-Formyltetrahydrofolate → ADP + Phosphate + 5-10-Methenyltetrahydrofolate  (cytosol)
   Genes: BDW_RS03995

4. 5,6,7,8-Tetrahydrofolate:NADP+ oxidoreductase, EC 1.5.1.3
   NADP + Tetrahydrofolate ⇌ NADPH + H+ + Dihydrofolate  (cytosol)
   Genes: BDW_RS11655

5. Dihydrofolate:NADP+ oxidoreductase, EC 1.5.1.3
   NADP + Dihydrofolate ⇌ NADPH + H+ + Folate  (cytosol)
   Genes: BDW_RS11655

6. 5-methyltetrahydrofolate:NAD+ oxidoreductase, EC 1.5.1.20
   NADH + H+ + 5-10-Methylenetetrahydrofolate → NAD + 5-Methyltetrahydrofolate  (cytosol)

Subsystem: One carbon pool by folate